AGORA2 Escherichia coli 10 0869: Glycerophospholipid metabolism (part 1 of 2)
Organism: Escherichia coli 10 0869
205 reactions and 79 genes.

- 2-Acyl-1-(1-Alkenyl)-Sn-Glycero-3-Phosphate + H2O <-> 1-Alkenyl-2-acylglycerol + 2 H+ + phosphate in the cytosol. 2-Acyl-1-(1-alkenyl)-sn-glycero-3-phosphate hydrolase, encoded by WP_001302045.1.
- 1-Alkenyl-2-acylglycerol + CDPcholine <-> Choline plasmalogen + CMP + H+ in the cytosol. CDPcholine:1-alkenyl-2-acylglycerol cholinephosphotransferase, encoded by WP_001295633.1.
- 1-alkyl-sn-glycerol 3-phosphate(1-) + Acetyl-CoA + H+ <-> 2-Acetyl-1-alkyl-sn-glycero-3-phosphate + CoA in the cytosol. Acetyl-CoA:1-alkyl-sn-glycero-3-phosphate 2-O-acetyltransferase, encoded by WP_000989409.1 or BC20_RS14155.
- 14-methyl-hexa-decanoyl-ACP + CoA <-> acyl carrier protein + fa12coa,Anteiso-C17:0 CoA Anteisoheptadecanoyl-CoA in the cytosol. 14-methyl-hexa-decanoyl-ACP[acyl-carrier-protein] transferase (EC 2.3.1.180), encoded by BC20_RS18295 or BC20_RS18990 or BC20_RS29030.
- 2-methylbutanoyl-CoA(4-) + acyl carrier protein <-> 2-methylbutanoyl-ACP,2-methylbutyryl-ACP + CoA in the cytosol. 2-methylbutanoyl-CoA[acyl-carrier-protein] transferase (EC 2.3.1.180), encoded by BC20_RS29030 or BC20_RS18990 or BC20_RS18295.
- 12-methyl-tetra-decanoyl-ACP + CoA <-> acyl carrier protein + fa4coa,Anteiso-C15:0 CoA Anteisopentadecanoyl-CoA in the cytosol. 12-methyl-tetra-decanoyl-ACP[acyl-carrier-protein] transferase (EC 2.3.1.180), encoded by BC20_RS18295 or BC20_RS29030 or BC20_RS18990.
- acyl carrier protein + isobutyryl-CoA(4-) <-> 2-methylpropionyl-ACP,isobutyryl-ACP + CoA in the cytosol. 2-methylpropionyl-CoA[acyl-carrier-protein] transferase (EC 2.3.1.180), encoded by BC20_RS18990 or BC20_RS29030 or BC20_RS18295.
- 14-methyl-pentadecanoyl-ACP + CoA <-> acyl carrier protein + fa6coa,Iso-C16:0 CoA Isohexadecanoyl-CoA in the cytosol. 14-methyl-pentadecanoyl-ACP[acyl-carrier-protein] transferase (EC 2.3.1.180), encoded by BC20_RS29030 or BC20_RS18990 or BC20_RS18295.
- 15-methyl-hexa-decanoyl-ACP + CoA <-> acyl carrier protein + fa11coa, Iso-C17:0 CoA Isoheptadecanoyl-CoA in the cytosol. 15-methyl-hexa-decanoyl-ACP[acyl-carrier-protein] transferase (EC 2.3.1.180), encoded by BC20_RS18990 or BC20_RS29030 or BC20_RS18295.
- 13-methyl-tetra-decanoyl-ACP + CoA <-> acyl carrier protein + fa3coa,Iso-C15:0 CoA Isopentadecanoyl-CoA in the cytosol. 13-methyl-tetra-decanoyl-ACP[acyl-carrier-protein] transferase (EC 2.3.1.180), encoded by BC20_RS18295 or BC20_RS18990 or BC20_RS29030.
- 12-methyl-tridecanoyl-ACP + CoA <-> acyl carrier protein + fa1coa,Iso-C14:0 CoA Isotetradecanoyl-CoA in the cytosol. 12-methyl-tridecanoyl-ACP[acyl-carrier-protein] transferase (EC 2.3.1.180), encoded by BC20_RS29030 or BC20_RS18990 or BC20_RS18295.
- acyl carrier protein + Isovaleryl-CoA <-> 3-methylbutanoyl-ACP,isovaleryl-ACP + CoA in the cytosol. 3-methylbutanoyl-CoA[acyl-carrier-protein] transferase (EC 2.3.1.180), encoded by BC20_RS18990 or BC20_RS29030 or BC20_RS18295.
- CoA + Palmitoyl-ACP (n-C16:0ACP) <-> acyl carrier protein + Palmitoyl-CoA (n-C16:0CoA) in the cytosol. hexadecanoyl-ACP[acyl-carrier-protein] transferase (EC 2.3.1.180), encoded by BC20_RS18990 or BC20_RS29030 or BC20_RS18295.
- CoA + Octadecanoyl-ACP (n-C18:0ACP) <-> acyl carrier protein + Stearoyl-CoA (n-C18:0CoA) in the cytosol. stearyl-ACP[acyl-carrier-protein] transferase (EC 2.3.1.180), encoded by BC20_RS29030 or BC20_RS18990 or BC20_RS18295.
- CoA + Myristoyl-ACP (n-C14:0ACP) <-> acyl carrier protein + Tetradecanoyl-CoA (n-C14:0CoA) in the cytosol. tetradecanoyl-ACP[acyl-carrier-protein] transferase (EC 2.3.1.180), encoded by BC20_RS29030 or BC20_RS18990 or BC20_RS18295.
- 1-tetradecanoyl-sn-glycerol 3-phosphate + Tetradecanoyl-CoA (n-C14:0CoA) -> CoA + 1,2-ditetradecanoyl-sn-glycerol 3-phosphate in the cytosol. myristoyl-1-acylglycerol-3-phosphate O-acyltransferase (EC 2.3.1.51), encoded by WP_000965712.1 or BC20_RS07375 or WP_072141271.1.
- CTP + H+ + 1,2-ditetradecanoyl-sn-glycerol 3-phosphate -> CDP-1,2-ditetradecanoylglycerol + Diphosphate in the cytosol. CDP-diacylglycerol synthetase (n-C14:0) (EC 2.7.7.41), encoded by WP_000890958.1 or BC20_RS0124360 or BC20_RS16025 or WP_000922446.1.
- CDP-1,2-ditetradecanoylglycerol + H2O -> CMP + 2 H+ + 1,2-ditetradecanoyl-sn-glycerol 3-phosphate in the cytosol. CDP-Diacylglycerol pyrophostatase (n-C14:0) (EC 3.6.1.26), encoded by BC20_RS02895 or WP_000708998.1.
- CDP-1,2-ditetradecanoylglycerol + Glycerol 3-phosphate -> CMP + H+ + Phosphatidylglycerophosphate (ditetradecanoyl, n-C14:0) in the cytosol. Phosphatidylglycerol synthase (n-C14:0) (EC 2.7.8.5), encoded by BC20_RS16030 or BC20_RS13075 or WP_001160187.1.
- H2O + Phosphatidylglycerophosphate (ditetradecanoyl, n-C14:0) -> Phosphatidylglycerol (ditetradecanoyl, n-C14:0) + phosphate in the cytosol. phosphatidylglycerol phosphate phosphatase (n-C14:0) (EC 3.1.3.27), encoded by (BC20_RS22450 or WP_000154043.1) or (BC20_RS16470 or WP_001256538.1).
- 2 Phosphatidylglycerol (ditetradecanoyl, n-C14:0) <-> cardiolipin (tetratetradecanoyl, n-C14:0) + Glycerol in the cytosol. myristoyl-cardiolipin synthase (EC 2.7.8.-), encoded by BC20_RS20595 or BC20_RS16620.
- 2 Phosphatidylglycerol (dihexadecanoyl, n-C16:0) <-> cardiolipin (tetrahexadecanoyl, n-C16:0) + Glycerol in the cytosol. palmitoyl-cardiolipin synthase (EC 2.7.8.-), encoded by BC20_RS16620 or BC20_RS20595.
- 2 Phosphatidylglycerol (dioctadecanoyl, n-C18:0) <-> cardiolipin (tetraoctadecanoyl, n-C18:0) + Glycerol in the cytosol. stearoyl-cardiolipin synthase (EC 2.7.8.-), encoded by BC20_RS20595 or BC20_RS16620.
- 2 Phosphatidylglycerol (12-methyl-tetradecanoyl, anteiso-C15) <-> cardiolipin (12-methyl-tetradecanoyl, anteiso-C15) + Glycerol in the cytosol. anteisopentadecanoyl-cardiolipin synthase (EC 2.7.8.-), encoded by BC20_RS20595 or BC20_RS16620.
- 2 Phosphatidylglycerol (14-methyl-hexadecanoyl, anteiso-C17) <-> cardiolipin (14-methyl-hexadecanoyl, anteiso-C17) + Glycerol in the cytosol. anteisoheptadecanoyl-cardiolipin synthase (EC 2.7.8.-), encoded by BC20_RS16620 or BC20_RS20595.
- 2 Phosphatidylglycerol (12-methyltridecanoyl, iso-C14) <-> cardiolipin (12-methyl-tridecanoyl, iso-C14) + Glycerol in the cytosol. isotetradecanoyl-cardiolipin synthase (EC 2.7.8.-), encoded by BC20_RS20595 or BC20_RS16620.
- 2 Phosphatidylglycerol (13-methyltetradecanoyl, iso-C15) <-> cardiolipin (13-methyl-tetradecanoyl, iso-C15) + Glycerol in the cytosol. isopentadecanoyl-cardiolipin synthase (EC 2.7.8.-), encoded by BC20_RS20595 or BC20_RS16620.
- 2 Phosphatidylglycerol (14-methylpentadecanoyl, iso-C16) <-> cardiolipin (14-methyl-pentadecanoyl, iso-C16) + Glycerol in the cytosol. isohexadecanoyl-cardiolipin synthase (EC 2.7.8.-), encoded by BC20_RS20595 or BC20_RS16620.
- 2 Phosphatidylglycerol (15-methyl-hexadecanoyl, iso-C17) <-> cardiolipin (15-methyl-hexadecanoyl, iso-C17) + Glycerol in the cytosol. isoheptadecanoyl-cardiolipin synthase (EC 2.7.8.-), encoded by BC20_RS20595 or BC20_RS16620.
- Glycerol + NAD+ -> glycerone + H+ + NADH in the cytosol. Glycerol dehydrogenase (EC 1.1.1.6), encoded by (BC20_RS02730 or WP_000374012.1 or BC20_RS21620) or (BC20_RS21620 or WP_000374012.1 or BC20_RS02730).
- ATP + Glycerol -> ADP + Glycerol 3-phosphate + H+ in the cytosol. Glycerol Kinase (EC 2.7.1.30), encoded by WP_000136788.1 or BC20_RS02855.
- Dodecanoyl-ACP (n-C12:0ACP) + Glycerol 3-phosphate -> 1-acyl-sn-glycerol 3-phosphate(2-) + acyl carrier protein in the cytosol. glycerol-3-phosphate acyltransferase (C12:0) (EC 2.3.1.15), encoded by (BC20_RS02260 or WP_001272796.1) or (BC20_RS07185 and BC20_RS18305).
- 1-acyl-sn-glycerol 3-phosphate(2-) + Dodecanoyl-ACP (n-C12:0ACP) -> acyl carrier protein + 1,2-didodecanoyl-sn-glycerol 3-phosphate in the cytosol. 1-tetradecanoyl-sn-glycerol 3-phosphate O-acyltransferase (n-C12:0) (EC 2.3.1.51), encoded by BC20_RS07375 or WP_000965712.1 or WP_072141271.1.
- CTP + H+ + 1,2-didodecanoyl-sn-glycerol 3-phosphate -> CDP-1,2-didodecanoylglycerol + Diphosphate in the cytosol. CDP-diacylglycerol synthetase (n-C12:0) (EC 2.7.7.41), encoded by WP_000922446.1 or BC20_RS16025 or BC20_RS0124360 or WP_000890958.1.
- CDP-1,2-didodecanoylglycerol + H2O -> CMP + 2 H+ + 1,2-didodecanoyl-sn-glycerol 3-phosphate in the cytosol. CDP-Diacylglycerol pyrophostatase (n-C12:0) (EC 3.6.1.26), encoded by BC20_RS02895 or WP_000708998.1.
- CDP-1,2-didodecanoylglycerol + Glycerol 3-phosphate -> CMP + H+ + Phosphatidylglycerophosphate (didodecanoyl, n-C12:0) in the cytosol. Phosphatidylglycerol synthase (n-C12:0) (EC 2.7.8.5), encoded by WP_001160187.1 or BC20_RS13075 or BC20_RS16030.
- H2O + Phosphatidylglycerophosphate (didodecanoyl, n-C12:0) -> Phosphatidylglycerol (didodecanoyl, n-C12:0) + phosphate in the cytosol. phosphatidylglycerol phosphate phosphatase (n-C14:0) (EC 3.1.3.27), encoded by (BC20_RS22450 or WP_000154043.1) or (WP_001256538.1 or BC20_RS16470).
- CDP-1,2-didodecanoylglycerol + L-serine -> CMP + H+ + phosphatidylserine (didodecanoyl, n-C12:0) in the cytosol. Phosphatidylserine syntase (n-C12:0) (EC 2.7.8.8), encoded by BC20_RS09370.
- H+ + phosphatidylserine (didodecanoyl, n-C12:0) -> CO2 + phosphatidylethanolamine (didodecanoyl, n-C12:0) in the cytosol. Phosphatidylserine decarboxylase (n-C12:0) (EC 4.1.1.65), encoded by BC20_RS01605.
- 1-acyl-sn-glycerol 3-phosphate(2-) + H2O -> laurate + Glycerol 3-phosphate + H+ in the cytosol. Lysophospholipase L1 (2-acylglycerophosphotidate, n-C12:0) (EC 3.1.1.5), encoded by BC20_RS03335 or WP_000487652.1.
- Glycerol 3-phosphate + Myristoyl-ACP (n-C14:0ACP) -> 1-tetradecanoyl-sn-glycerol 3-phosphate + acyl carrier protein in the cytosol. glycerol-3-phosphate acyltransferase (C14:0) (EC 2.3.1.15), encoded by (WP_001272796.1 or BC20_RS02260) or (BC20_RS18305 and BC20_RS07185).
- 1-tetradecanoyl-sn-glycerol 3-phosphate + Myristoyl-ACP (n-C14:0ACP) -> acyl carrier protein + 1,2-ditetradecanoyl-sn-glycerol 3-phosphate in the cytosol. 1-tetradecanoyl-sn-glycerol 3-phosphate O-acyltransferase (n-C14:0) (EC 2.3.1.51), encoded by BC20_RS07375 or WP_000965712.1 or WP_072141271.1.
- 1-tetradecanoyl-sn-glycerol 3-phosphate + H2O -> Glycerol 3-phosphate + H+ + tetradecanoate (n-C14:0) in the cytosol. Lysophospholipase L1 (2-acylglycerophosphotidate, n-C14:0) (EC 3.1.1.5), encoded by BC20_RS03335 or WP_000487652.1.
- Glycerol 3-phosphate + cis-tetradec-7-enoyl-[acyl-carrier protein] (n-C14:1) -> 1-tetradec-7-enoyl-sn-glycerol 3-phosphate + acyl carrier protein in the cytosol. glycerol-3-phosphate acyltransferase (C14:1) (EC 2.3.1.15), encoded by (BC20_RS02260 or WP_001272796.1) or (BC20_RS18305 and BC20_RS07185).
- 1-tetradec-7-enoyl-sn-glycerol 3-phosphate + cis-tetradec-7-enoyl-[acyl-carrier protein] (n-C14:1) -> acyl carrier protein + 1,2-ditetradec-7-enoyl-sn-glycerol 3-phosphate in the cytosol. 1-tetradec-7-enoyl-sn-glycerol 3-phosphate O-acyltransferase (n-C14:1) (EC 2.3.1.51), encoded by WP_000965712.1 or BC20_RS07375 or WP_072141271.1.
- CTP + H+ + 1,2-ditetradec-7-enoyl-sn-glycerol 3-phosphate -> CDP-1,2-ditetradec-7-enoylglycerol + Diphosphate in the cytosol. CDP-diacylglycerol synthetase (n-C14:1) (EC 2.7.7.41), encoded by WP_000922446.1 or BC20_RS16025 or BC20_RS0124360 or WP_000890958.1.
- CDP-1,2-ditetradec-7-enoylglycerol + H2O -> CMP + 2 H+ + 1,2-ditetradec-7-enoyl-sn-glycerol 3-phosphate in the cytosol. CDP-Diacylglycerol pyrophostatase (n-C14:1) (EC 3.6.1.26), encoded by BC20_RS02895 or WP_000708998.1.
- CDP-1,2-ditetradec-7-enoylglycerol + Glycerol 3-phosphate -> CMP + H+ + Phosphatidylglycerophosphate (ditetradec-7-enoyl, n-C14:1) in the cytosol. Phosphatidylglycerol synthase (n-C14:1) (EC 2.7.8.5), encoded by BC20_RS16030 or BC20_RS13075 or WP_001160187.1.
- H2O + Phosphatidylglycerophosphate (ditetradec-7-enoyl, n-C14:1) -> Phosphatidylglycerol (ditetradec-7-enoyl, n-C14:1) + phosphate in the cytosol. phosphatidylglycerol phosphate phosphatase (n-C14:1) (EC 3.1.3.27), encoded by (BC20_RS22450 or WP_000154043.1) or (WP_001256538.1 or BC20_RS16470).
- CDP-1,2-ditetradec-7-enoylglycerol + L-serine -> CMP + H+ + phosphatidylserine (ditetradec-7-enoyl, n-C14:1) in the cytosol. Phosphatidylserine syntase (n-C14:1) (EC 2.7.8.8), encoded by BC20_RS09370.
- H+ + phosphatidylserine (ditetradec-7-enoyl, n-C14:1) -> CO2 + phosphatidylethanolamine (ditetradec-7-enoyl, n-C14:1) in the cytosol. Phosphatidylserine decarboxylase (n-C14:1) (EC 4.1.1.65), encoded by BC20_RS01605.
- 1-tetradec-7-enoyl-sn-glycerol 3-phosphate + H2O -> Glycerol 3-phosphate + H+ + tetradecenoate (n-C14:1) in the cytosol. Lysophospholipase L1 (2-acylglycerophosphotidate, n-C14:1) (EC 3.1.1.5), encoded by WP_000487652.1 or BC20_RS03335.
- Glycerol 3-phosphate + Palmitoyl-ACP (n-C16:0ACP) -> 1-hexadecanoyl-sn-glycerol 3-phosphate + acyl carrier protein in the cytosol. glycerol-3-phosphate acyltransferase (C16:0) (EC 2.3.1.15), encoded by (BC20_RS02260 or WP_001272796.1) or (BC20_RS18305 and BC20_RS07185).
- 1-hexadecanoyl-sn-glycerol 3-phosphate + Palmitoyl-CoA (n-C16:0CoA) -> CoA + 1,2-dihexadecanoyl-sn-glycerol 3-phosphate in the cytosol. palmitoyl-1-acylglycerol-3-phosphate O-acyltransferase (EC 2.3.1.51), encoded by BC20_RS07375 or WP_000965712.1 or WP_072141271.1.
- CTP + H+ + 1,2-dihexadecanoyl-sn-glycerol 3-phosphate -> CDP-1,2-dihexadecanoylglycerol + Diphosphate in the cytosol. CDP-diacylglycerol synthetase (n-C16:0) (EC 2.7.7.41), encoded by BC20_RS16025 or WP_000922446.1 or BC20_RS0124360 or WP_000890958.1.
- CDP-1,2-dihexadecanoylglycerol + H2O -> CMP + 2 H+ + 1,2-dihexadecanoyl-sn-glycerol 3-phosphate in the cytosol. CDP-Diacylglycerol pyrophostatase (n-C16:0) (EC 3.6.1.26), encoded by WP_000708998.1 or BC20_RS02895.
- CDP-1,2-dihexadecanoylglycerol + Glycerol 3-phosphate -> CMP + H+ + Phosphatidylglycerophosphate (dihexadecanoyl, n-C16:0) in the cytosol. Phosphatidylglycerol synthase (n-C16:0) (EC 2.7.8.5), encoded by WP_001160187.1 or BC20_RS13075 or BC20_RS16030.
- H2O + Phosphatidylglycerophosphate (dihexadecanoyl, n-C16:0) -> Phosphatidylglycerol (dihexadecanoyl, n-C16:0) + phosphate in the cytosol. phosphatidylglycerol phosphate phosphatase (n-C16:0) (EC 3.1.3.27), encoded by (WP_000154043.1 or BC20_RS22450) or (BC20_RS16470 or WP_001256538.1).
- CDP-1,2-dihexadecanoylglycerol + L-serine -> CMP + H+ + phosphatidylserine (dihexadecanoyl, n-C16:0) in the cytosol. Phosphatidylserine syntase (n-C16:0) (EC 2.7.8.8), encoded by BC20_RS09370.
- H+ + phosphatidylserine (dihexadecanoyl, n-C16:0) -> CO2 + phosphatidylethanolamine (dihexadecanoyl, n-C16:0) in the cytosol. Phosphatidylserine decarboxylase (n-C16:0) (EC 4.1.1.65), encoded by BC20_RS01605.
- 1-hexadecanoyl-sn-glycerol 3-phosphate + Palmitoyl-ACP (n-C16:0ACP) -> acyl carrier protein + 1,2-dihexadecanoyl-sn-glycerol 3-phosphate in the cytosol. 1-hexadecanoyl-sn-glycerol 3-phosphate O-acyltransferase (n-C16:0) (EC 2.3.1.51), encoded by WP_072141271.1 or BC20_RS07375 or WP_000965712.1.
- 1-hexadecanoyl-sn-glycerol 3-phosphate + H2O -> Glycerol 3-phosphate + H+ + Hexadecanoate (n-C16:0) in the cytosol. Lysophospholipase L1 (2-acylglycerophosphotidate, n-C16:0) (EC 3.1.1.5), encoded by WP_000487652.1 or BC20_RS03335.
- Glycerol 3-phosphate + cis-hexadec-9-enoyl-[acyl-carrier protein] (n-C16:1) -> 1-hexadec-9-enoyl-sn-glycerol 3-phosphate + acyl carrier protein in the cytosol. glycerol-3-phosphate acyltransferase (C16:1) (EC 2.3.1.15), encoded by (BC20_RS02260 or WP_001272796.1) or (BC20_RS07185 and BC20_RS18305).
- 1-hexadec-9-enoyl-sn-glycerol 3-phosphate + cis-hexadec-9-enoyl-[acyl-carrier protein] (n-C16:1) -> acyl carrier protein + 1,2-dihexadec-9-enoyl-sn-glycerol 3-phosphate in the cytosol. 1-hexadec-7-enoyl-sn-glycerol 3-phosphate O-acyltransferase (n-C16:1) (EC 2.3.1.51), encoded by WP_072141271.1 or BC20_RS07375 or WP_000965712.1.
- CTP + H+ + 1,2-dihexadec-9-enoyl-sn-glycerol 3-phosphate -> CDP-1,2-dihexadec-9-enoylglycerol + Diphosphate in the cytosol. CDP-diacylglycerol synthetase (n-C16:1) (EC 2.7.7.41), encoded by BC20_RS0124360 or WP_000890958.1 or BC20_RS16025 or WP_000922446.1.
- CDP-1,2-dihexadec-9-enoylglycerol + H2O -> CMP + 2 H+ + 1,2-dihexadec-9-enoyl-sn-glycerol 3-phosphate in the cytosol. CDP-Diacylglycerol pyrophostatase (n-C16:1) (EC 3.6.1.26), encoded by BC20_RS02895 or WP_000708998.1.
- CDP-1,2-dihexadec-9-enoylglycerol + Glycerol 3-phosphate -> CMP + H+ + Phosphatidylglycerophosphate (dihexadec-9-enoyl, n-C16:1) in the cytosol. Phosphatidylglycerol synthase (n-C16:1) (EC 2.7.8.5), encoded by WP_001160187.1 or BC20_RS16030 or BC20_RS13075.
- H2O + Phosphatidylglycerophosphate (dihexadec-9-enoyl, n-C16:1) -> Phosphatidylglycerol (dihexadec-9-enoyl, n-C16:1) + phosphate in the cytosol. phosphatidylglycerol phosphate phosphatase (n-C16:1) (EC 3.1.3.27), encoded by (BC20_RS22450 or WP_000154043.1) or (WP_001256538.1 or BC20_RS16470).
- CDP-1,2-dihexadec-9-enoylglycerol + L-serine -> CMP + H+ + phosphatidylserine (dihexadec-9-enoyl, n-C16:1) in the cytosol. Phosphatidylserine syntase (n-C16:1) (EC 2.7.8.8), encoded by BC20_RS09370.
- H+ + phosphatidylserine (dihexadec-9-enoyl, n-C16:1) -> CO2 + phosphatidylethanolamine (dihexadec-9enoyl, n-C16:1) in the cytosol. Phosphatidylserine decarboxylase (n-C16:1) (EC 4.1.1.65), encoded by BC20_RS01605.
- 1-hexadec-9-enoyl-sn-glycerol 3-phosphate + H2O -> Glycerol 3-phosphate + H+ + Hexadecenoate (n-C16:1) in the cytosol. Lysophospholipase L1 (2-acylglycerophosphotidate, n-C16:1) (EC 3.1.1.5), encoded by WP_000487652.1 or BC20_RS03335.
- Glycerol 3-phosphate + Octadecanoyl-ACP (n-C18:0ACP) -> 1-octadecanoyl-sn-glycerol 3-phosphate + acyl carrier protein in the cytosol. glycerol-3-phosphate acyltransferase (C18:0) (EC 2.3.1.15), encoded by (BC20_RS02260 or WP_001272796.1) or (BC20_RS07185 and BC20_RS18305).
- 1-octadecanoyl-sn-glycerol 3-phosphate + Stearoyl-CoA (n-C18:0CoA) -> CoA + 1,2-dioctadecanoyl-sn-glycerol 3-phosphate in the cytosol. stearoyl-1-acylglycerol-3-phosphate O-acyltransferase (EC 2.3.1.51), encoded by BC20_RS07375 or WP_000965712.1 or WP_072141271.1.
- CTP + H+ + 1,2-dioctadecanoyl-sn-glycerol 3-phosphate -> CDP-1,2-dioctadecanoylglycerol + Diphosphate in the cytosol. CDP-diacylglycerol synthetase (n-C18:0) (EC 2.7.7.41), encoded by BC20_RS0124360 or WP_000890958.1 or BC20_RS16025 or WP_000922446.1.
- CDP-1,2-dioctadecanoylglycerol + H2O -> CMP + 2 H+ + 1,2-dioctadecanoyl-sn-glycerol 3-phosphate in the cytosol. CDP-Diacylglycerol pyrophostatase (n-C18:0) (EC 3.6.1.26), encoded by BC20_RS02895 or WP_000708998.1.
- CDP-1,2-dioctadecanoylglycerol + Glycerol 3-phosphate -> CMP + H+ + Phosphatidylglycerophosphate (dioctadecanoyl, n-C18:0) in the cytosol. Phosphatidylglycerol synthase (n-C18:0) (EC 2.7.8.5), encoded by BC20_RS13075 or BC20_RS16030 or WP_001160187.1.
- H2O + Phosphatidylglycerophosphate (dioctadecanoyl, n-C18:0) -> Phosphatidylglycerol (dioctadecanoyl, n-C18:0) + phosphate in the cytosol. phosphatidylglycerol phosphate phosphatase (n-C18:0) (EC 3.1.3.27), encoded by (BC20_RS22450 or WP_000154043.1) or (BC20_RS16470 or WP_001256538.1).
- CDP-1,2-dioctadecanoylglycerol + L-serine -> CMP + H+ + phosphatidylserine (dioctadecanoyl, n-C18:0) in the cytosol. Phosphatidylserine syntase (n-C18:0) (EC 2.7.8.8), encoded by BC20_RS09370.
- H+ + phosphatidylserine (dioctadecanoyl, n-C18:0) -> CO2 + phosphatidylethanolamine (dioctadecanoyl, n-C18:0) in the cytosol. Phosphatidylserine decarboxylase (n-C18:0) (EC 4.1.1.65), encoded by BC20_RS01605.
- 1-octadecanoyl-sn-glycerol 3-phosphate + Octadecanoyl-ACP (n-C18:0ACP) -> acyl carrier protein + 1,2-dioctadecanoyl-sn-glycerol 3-phosphate in the cytosol. 1-octadecanoyl-sn-glycerol 3-phosphate O-acyltransferase (n-C18:0) (EC 2.3.1.51), encoded by BC20_RS07375 or WP_000965712.1 or WP_072141271.1.
- 1-octadecanoyl-sn-glycerol 3-phosphate + H2O -> Glycerol 3-phosphate + H+ + octadecanoate (n-C18:0) in the cytosol. Lysophospholipase L1 (2-acylglycerophosphotidate, n-C18:0) (EC 3.1.1.5), encoded by WP_000487652.1 or BC20_RS03335.
- Glycerol 3-phosphate + cis-octadec-11-enoyl-[acyl-carrier protein] (n-C18:1) -> 1-octadec-11-enoyl-sn-glycerol 3-phosphate + acyl carrier protein in the cytosol. glycerol-3-phosphate acyltransferase (C18:1) (EC 2.3.1.15), encoded by (WP_001272796.1 or BC20_RS02260) or (BC20_RS07185 and BC20_RS18305).
- 1-octadec-11-enoyl-sn-glycerol 3-phosphate + cis-octadec-11-enoyl-[acyl-carrier protein] (n-C18:1) -> acyl carrier protein + 1,2-dioctadec-11-enoyl-sn-glycerol 3-phosphate in the cytosol. 1-octadec-7-enoyl-sn-glycerol 3-phosphate O-acyltransferase (n-C18:1) (EC 2.3.1.51), encoded by WP_072141271.1 or WP_000965712.1 or BC20_RS07375.
- CTP + H+ + 1,2-dioctadec-11-enoyl-sn-glycerol 3-phosphate -> CDP-1,2-dioctadec-11-enoylglycerol + Diphosphate in the cytosol. CDP-diacylglycerol synthetase (n-C18:1) (EC 2.7.7.41), encoded by WP_000922446.1 or BC20_RS16025 or BC20_RS0124360 or WP_000890958.1.
- CDP-1,2-dioctadec-11-enoylglycerol + H2O -> CMP + 2 H+ + 1,2-dioctadec-11-enoyl-sn-glycerol 3-phosphate in the cytosol. CDP-Diacylglycerol pyrophostatase (n-C18:1) (EC 3.6.1.26), encoded by WP_000708998.1 or BC20_RS02895.
- CDP-1,2-dioctadec-11-enoylglycerol + Glycerol 3-phosphate -> CMP + H+ + Phosphatidylglycerophosphate (dioctadec-11-enoyl, n-C18:1) in the cytosol. Phosphatidylglycerol synthase (n-C18:1) (EC 2.7.8.5), encoded by WP_001160187.1 or BC20_RS13075 or BC20_RS16030.
- H2O + Phosphatidylglycerophosphate (dioctadec-11-enoyl, n-C18:1) -> Phosphatidylglycerol (dioctadec-11-enoyl, n-C18:1) + phosphate in the cytosol. phosphatidylglycerol phosphate phosphatase (n-C18:1) (EC 3.1.3.27), encoded by (WP_000154043.1 or BC20_RS22450) or (BC20_RS16470 or WP_001256538.1).
- CDP-1,2-dioctadec-11-enoylglycerol + L-serine -> CMP + H+ + phosphatidylserine (dioctadec-11-enoyl, n-C18:1) in the cytosol. Phosphatidylserine syntase (n-C18:1) (EC 2.7.8.8), encoded by BC20_RS09370.
- H+ + phosphatidylserine (dioctadec-11-enoyl, n-C18:1) -> CO2 + phosphatidylethanolamine (dioctadec-11-enoyl, n-C18:1) in the cytosol. Phosphatidylserine decarboxylase (n-C18:1) (EC 4.1.1.65), encoded by BC20_RS01605.
- 1-octadec-11-enoyl-sn-glycerol 3-phosphate + H2O -> Glycerol 3-phosphate + H+ + octadecenoate (n-C18:1) in the cytosol. Lysophospholipase L1 (2-acylglycerophosphotidate, n-C18:1) (EC 3.1.1.5), encoded by BC20_RS03335 or WP_000487652.1.
- fa4coa,Anteiso-C15:0 CoA Anteisopentadecanoyl-CoA + Glycerol 3-phosphate + H+ -> 1-anteisopentadecanoyl-sn-glycerol 3-phosphate (12-methyl-tetradecanoyl, anteiso-C15) + CoA in the cytosol. anteisopentadecanoyl-glycerol-3-phosphate O-acyltransferase (EC 2.3.1.15), encoded by (BC20_RS02260 or WP_001272796.1) or (BC20_RS18305 and BC20_RS07185).
- 1-anteisopentadecanoyl-sn-glycerol 3-phosphate (12-methyl-tetradecanoyl, anteiso-C15) + fa4coa,Anteiso-C15:0 CoA Anteisopentadecanoyl-CoA -> CoA + H+ + 1,2-dianteisopentadecanoyl-sn-glycerol 3-phosphate (12-methyl-tetradecanoyl, anteiso-C15) in the cytosol. anteisopentadecanoyl-1-acylglycerol-3-phosphate O-acyltransferase (EC 2.3.1.51), encoded by WP_000965712.1 or BC20_RS07375 or WP_072141271.1.
- CTP + H+ + 1,2-dianteisopentadecanoyl-sn-glycerol 3-phosphate (12-methyl-tetradecanoyl, anteiso-C15) -> CDP-1,2-dianteisopentadecanoylglycerol (12-methyl-tetradecanoyl, anteiso-C15) + Diphosphate in the cytosol. anteisopentadecanoyl-phosphatidate cytidylyltransferase (EC 2.7.7.41), encoded by BC20_RS16025 or WP_000922446.1 or WP_000890958.1 or BC20_RS0124360.
- CDP-1,2-dianteisopentadecanoylglycerol (12-methyl-tetradecanoyl, anteiso-C15) + Glycerol 3-phosphate -> CMP + H+ + Phosphatidylglycerophosphate (12-methyl-tetradecanoyl, anteiso-C15) in the cytosol. anteisopentadecanoyl-CDPdiacylglycerolsn-glycerol-3-phosphate 3-phosphatidyltransferase (EC 2.7.8.5), encoded by WP_001160187.1 or BC20_RS16030 or BC20_RS13075.
- H2O + Phosphatidylglycerophosphate (12-methyl-tetradecanoyl, anteiso-C15) -> Phosphatidylglycerol (12-methyl-tetradecanoyl, anteiso-C15) + phosphate in the cytosol. anteisopentadecanoyl-Phosphatidylglycerophosphate phosphohydrolase (EC 3.1.3.27), encoded by (BC20_RS22450 or WP_000154043.1) or (BC20_RS16470 or WP_001256538.1).
- CDP-1,2-dianteisopentadecanoylglycerol (12-methyl-tetradecanoyl, anteiso-C15) + L-serine -> CMP + H+ + Phosphatidylserine (12-methyl-tetradecanoyl, anteiso-C15) in the cytosol. anteisopentadecanoyl-CDPdiacylglycerol-serine O-phosphatidyltransferase (EC 2.7.8.8), encoded by BC20_RS09370.
- H+ + Phosphatidylserine (12-methyl-tetradecanoyl, anteiso-C15) -> CO2 + Phosphatidylethanolamine (12-methyl-tetradecanoyl, anteiso-C15) in the cytosol. anteisopentadecanoyl-phosphatidylserine decarboxylase (EC 4.1.1.65), encoded by BC20_RS01605.
- fa12coa,Anteiso-C17:0 CoA Anteisoheptadecanoyl-CoA + Glycerol 3-phosphate -> 1-anteisoheptadecanoyl-sn-glycerol 3-phosphate (14-methyl-hexadecanoyl, anteiso-C17) + CoA in the cytosol. anteisoheptadecanoyl-glycerol-3-phosphate O-acyltransferase (EC 2.3.1.15), encoded by (BC20_RS02260 or WP_001272796.1) or (BC20_RS18305 and BC20_RS07185).
- 1-anteisoheptadecanoyl-sn-glycerol 3-phosphate (14-methyl-hexadecanoyl, anteiso-C17) + fa12coa,Anteiso-C17:0 CoA Anteisoheptadecanoyl-CoA -> CoA + 1,2-dianteisoheptadecanoyl-sn-glycerol 3-phosphate (14-methyl-hexadecanoyl, anteiso-C17) in the cytosol. anteisoheptadecanoyl-1-acylglycerol-3-phosphate O-acyltransferase (EC 2.3.1.51), encoded by WP_072141271.1 or WP_000965712.1 or BC20_RS07375.
- CTP + H+ + 1,2-dianteisoheptadecanoyl-sn-glycerol 3-phosphate (14-methyl-hexadecanoyl, anteiso-C17) -> CDP-1,2-dianteisoheptadecanoylglycerol (14-methyl-hexadecanoyl, anteiso-C17) + Diphosphate in the cytosol. anteisoheptadecanoyl-phosphatidate cytidylyltransferase (EC 2.7.7.41), encoded by WP_000890958.1 or BC20_RS0124360 or WP_000922446.1 or BC20_RS16025.
- CDP-1,2-dianteisoheptadecanoylglycerol (14-methyl-hexadecanoyl, anteiso-C17) + Glycerol 3-phosphate -> CMP + H+ + Phosphatidylglycerophosphate (14-methyl-hexadecanoyl, anteiso-C17) in the cytosol. anteisoheptadecanoyl-CDPdiacylglycerolsn-glycerol-3-phosphate 3-phosphatidyltransferase (EC 2.7.8.5), encoded by BC20_RS13075 or BC20_RS16030 or WP_001160187.1.
- H2O + Phosphatidylglycerophosphate (14-methyl-hexadecanoyl, anteiso-C17) -> Phosphatidylglycerol (14-methyl-hexadecanoyl, anteiso-C17) + phosphate in the cytosol. anteisoheptadecanoyl-Phosphatidylglycerophosphate phosphohydrolase (EC 3.1.3.27), encoded by (BC20_RS22450 or WP_000154043.1) or (BC20_RS16470 or WP_001256538.1).
- CDP-1,2-dianteisoheptadecanoylglycerol (14-methyl-hexadecanoyl, anteiso-C17) + L-serine -> CMP + H+ + Phosphatidylserine (14-methyl-hexadecanoyl, anteiso-C17) in the cytosol. anteisoheptadecanoyl-CDPdiacylglycerol-serine O-phosphatidyltransferase (EC 2.7.8.8), encoded by BC20_RS09370.